# Metabolic pathways - Camponotus floridanus (Florida carpenter ant) (part 6 of 9)
KEGG pathway cfo01100
Organism: Camponotus floridanus (Florida carpenter ant) (Eukaryotes > Animals > Insects > Hymenoptera)
The steps and any description are KEGG's general ones. This genome's genes are matched to them by orthology.

[Further reactions]
Propanoyl-CoA <=> Enzyme N6-(S-propyldihydrolipoyl)lysine. Propanoyl-CoA + Enzyme N6-(dihydrolipoyl)lysine <=> CoA + Enzyme N6-(S-propyldihydrolipoyl)lysine (R10998, EC 2.3.1.168). Catalysed by 2-oxoisovalerate dehydrogenase E2 component (dihydrolipoyl transacylase): Dbct.
L-Glutamate <=> L-Glutamine. L-Glutamine + H2O <=> L-Glutamate + Ammonia (R00256, EC 3.5.1.2, 6.3.5.5). Catalysed by glutaminase: GLS (105252676); carbamoyl-phosphate synthase / aspartate carbamoyltransferase / dihydroorotase: rudimentary.
2-Oxoglutaramate <=> 2-Oxoglutarate. 2-Oxoglutaramate + H2O <=> 2-Oxoglutarate + Ammonia (R00269, EC 3.5.1.3). Catalysed by omega-amidase: 105249399.
2-Oxoglutarate <=> L-Glutamate. 2 L-Glutamate + NAD+ <=> L-Glutamine + 2-Oxoglutarate + NADH + H+ (R00093, EC 1.4.1.14). Catalysed by glutamate synthase (NADH): 105259420.
L-Glutamate <=> (S)-1-Pyrroline-5-carboxylate. (S)-1-Pyrroline-5-carboxylate + NAD+ + 2 H2O <=> L-Glutamate + NADH + H+ (R00707, EC 1.2.1.88). Catalysed by 1-pyrroline-5-carboxylate dehydrogenase: P5CDh1.
2-Oxoglutarate <=> L-Glutamate. L-Glutamate + NAD+ + H2O <=> 2-Oxoglutarate + Ammonia + NADH + H+ (R00243, EC 1.4.1.3). Catalysed by glutamate dehydrogenase (NAD(P)+): Gdh.
Glycine + 2-Oxoglutarate <=> Glyoxylate + L-Glutamate. Glycine + H2O + Oxygen <=> Glyoxylate + Ammonia + Hydrogen peroxide (R00366, EC 1.4.3.3). Catalysed by D-amino-acid oxidase: Daao2 (105259382).
Glyoxylate <=> Glycolate. Glycolate + NADP+ <=> Glyoxylate + NADPH + H+ (R00465, EC 1.1.1.79). Catalysed by glyoxylate/hydroxypyruvate reductase: 105250255, 105250257, 105256249, 112638916.
(4R)-4-Hydroxy-2-oxoglutarate <=> L-erythro-4-Hydroxyglutamate. L-erythro-4-Hydroxyglutamate + 2-Oxoglutarate <=> (4R)-4-Hydroxy-2-oxoglutarate + L-Glutamate (R05052, EC 2.6.1.1). Catalysed by aspartate aminotransferase, cytoplasmic: Got1; aspartate aminotransferase, mitochondrial: Got2.
L-erythro-4-Hydroxyglutamate <=> L-1-Pyrroline-3-hydroxy-5-carboxylate. L-1-Pyrroline-3-hydroxy-5-carboxylate + NAD+ + 2 H2O <=> L-erythro-4-Hydroxyglutamate + NADH + H+ (R04444, EC 1.2.1.88). Catalysed by 1-pyrroline-5-carboxylate dehydrogenase: P5CDh1.
L-erythro-4-Hydroxyglutamate <=> L-1-Pyrroline-3-hydroxy-5-carboxylate. L-1-Pyrroline-3-hydroxy-5-carboxylate + NADP+ + 2 H2O <=> L-erythro-4-Hydroxyglutamate + NADPH + H+ (R04445, EC 1.2.1.88). Catalysed by 1-pyrroline-5-carboxylate dehydrogenase: P5CDh1.
L-erythro-4-Hydroxyglutamate <=> L-4-Hydroxyglutamate semialdehyde. L-erythro-4-Hydroxyglutamate + NADH + H+ <=> L-4-Hydroxyglutamate semialdehyde + NAD+ + H2O (R05051, EC 1.2.1.88). Catalysed by 1-pyrroline-5-carboxylate dehydrogenase: P5CDh1.
Pyridoxine <=> Pyridoxine phosphate. ATP + Pyridoxine <=> ADP + Pyridoxine phosphate (R01909, EC 2.7.1.35). Catalysed by pyridoxine kinase: Pdxk (105252576).
Pyridoxine <=> Pyridoxine phosphate. Pyridoxine + Orthophosphate <=> Pyridoxine phosphate + H2O (R01911, EC 3.1.3.74). Catalysed by pyridoxal phosphate phosphatase PHOSPHO2: 105248101.
Hydroxypyruvate <=> 2-Hydroxy-3-oxopropanoate (R01394, EC 5.3.1.22). Catalysed by hydroxypyruvate isomerase: Gip (105249749).
Glycine <=> L-2-Amino-3-oxobutanoic acid. Acetyl-CoA + Glycine <=> CoA + L-2-Amino-3-oxobutanoic acid (R00371, EC 2.3.1.29). Catalysed by glycine C-acetyltransferase: 105251002, Gcat (105252438), 112637183.
Glycine <=> L-Threonine. L-Threonine <=> Glycine + Acetaldehyde (R00751, EC 4.1.2.48). Catalysed by threonine aldolase: 105250122.
L-Threonine <=> L-2-Amino-3-oxobutanoic acid. L-Threonine + NAD+ <=> L-2-Amino-3-oxobutanoic acid + NADH + H+ (R01465, EC 1.1.1.103). Catalysed by threonine 3-dehydrogenase: Tdh (109609910).
D-Aspartate <=> Oxaloacetate. D-Aspartate + H2O + Oxygen <=> Oxaloacetate + Ammonia + Hydrogen peroxide (R00359, EC 1.4.3.1). Catalysed by D-aspartate oxidase: Daao1 (105259280).
Acetate <=> Acetyl adenylate. ATP + Acetate <=> Diphosphate + Acetyl adenylate (R00316, EC 6.2.1.1). Catalysed by acetyl-CoA synthetase: AcCoAS.
Acetyl adenylate <=> Acetyl-CoA. Acetyl adenylate + CoA <=> AMP + Acetyl-CoA (R00236, EC 6.2.1.1). Catalysed by acetyl-CoA synthetase: AcCoAS.
Acetaldehyde <=> Acetate. Acetaldehyde + NAD+ + H2O <=> Acetate + NADH + H+ (R00710, EC 1.2.1.3). Catalysed by aldehyde dehydrogenase (NAD+): Aldh, 105252397; aldehyde dehydrogenase family 7 member A1: Aldh7A1.
Acetyl phosphate <=> Acetate. Acetyl phosphate + H2O <=> Acetate + Orthophosphate (R00317, EC 3.6.1.7). Catalysed by acylphosphatase: 105251458, 105252692.
Pyruvate <=> Acetyl-CoA. Pyruvate + CoA + NAD+ <=> Acetyl-CoA + CO2 + NADH + H+ (R00209, EC 1.2.1.104). Catalysed by pyruvate dehydrogenase E1 component subunit alpha: 105255443; pyruvate dehydrogenase E1 component subunit beta: 105249649, Pdhb (105252671); dihydrolipoyl dehydrogenase: 105252531; pyruvate dehydrogenase E2 component (dihydrolipoyllysine-residue acetyltransferase): 105249669, muc (105259005).
Pyruvate <=> (S)-Lactate. (S)-Lactate + NAD+ <=> Pyruvate + NADH + H+ (R00703, EC 1.1.1.27). Catalysed by L-lactate dehydrogenase: 105256799, 105256801, 105256803, 105256807.
Pyruvate <=> L-Cysteine. L-Cysteine + H2O <=> Hydrogen sulfide + Pyruvate + Ammonia (R00782, EC 4.4.1.1, 4.4.1.13). Catalysed by kynurenine---oxoglutarate transaminase / cysteine-S-conjugate beta-lyase / glutamine---phenylpyruvate transaminase: 105252539, 112638491; cystathionine gamma-lyase: Cth, 105256273.
L-Cystine <=> Thiocysteine. L-Cystine + H2O <=> Pyruvate + Ammonia + Thiocysteine (R02408, EC 4.4.1.1, 4.4.1.13). Catalysed by kynurenine---oxoglutarate transaminase / cysteine-S-conjugate beta-lyase / glutamine---phenylpyruvate transaminase: 105252539, 112638491; cystathionine gamma-lyase: Cth, 105256273.
L-Cysteate <=> 3-Sulfopyruvate. L-Cysteate + 2-Oxoglutarate <=> 3-Sulfopyruvate + L-Glutamate (R02433, EC 2.6.1.1). Catalysed by aspartate aminotransferase, cytoplasmic: Got1; aspartate aminotransferase, mitochondrial: Got2.
3-Sulfinylpyruvate <=> 3-Sulfino-L-alanine. 3-Sulfino-L-alanine + 2-Oxoglutarate <=> 3-Sulfinylpyruvate + L-Glutamate (R02619, EC 2.6.1.1). Catalysed by aspartate aminotransferase, cytoplasmic: Got1; aspartate aminotransferase, mitochondrial: Got2.
3-Sulfino-L-alanine <=> L-Cysteine. L-Cysteine + Oxygen <=> 3-Sulfino-L-alanine (R00893, EC 1.13.11.20). Catalysed by cysteine dioxygenase: 105248721.
L-Cysteine + [Enzyme]-cysteine <=> [Enzyme]-S-sulfanylcysteine. [Enzyme]-cysteine + L-Cysteine <=> [Enzyme]-S-sulfanylcysteine + L-Alanine (R07460, EC 2.8.1.7). Catalysed by cysteine desulfurase: Nfs1 (105254144).
3-Sulfino-L-alanine <=> Hypotaurine. 3-Sulfino-L-alanine <=> Hypotaurine + CO2 (R02466, EC 4.1.1.15, 4.1.1.29). Catalysed by glutamate decarboxylase: Gad1; sulfinoalanine decarboxylase / aspartate 1-decarboxylase: black, 105256498.
Taurine <=> L-Cysteate. L-Cysteate <=> Taurine + CO2 (R01682, EC 4.1.1.15, 4.1.1.29). Catalysed by glutamate decarboxylase: Gad1; sulfinoalanine decarboxylase / aspartate 1-decarboxylase: black, 105256498.
Mercaptopyruvate <=> L-Cysteine. L-Cysteine + 2-Oxoglutarate <=> Mercaptopyruvate + Glutamate (R00896, EC 2.6.1.1). Catalysed by aspartate aminotransferase, cytoplasmic: Got1; aspartate aminotransferase, mitochondrial: Got2.
Phosphoenolpyruvate <=> Pyruvate. Nucleoside triphosphate + Pyruvate <=> NDP + Phosphoenolpyruvate (R02320, EC 2.7.1.40). Catalysed by pyruvate kinase: 105253004, 105253008.
2-Oxoglutarate <=> Succinyl-CoA. 2-Oxoglutarate + CoA + NAD+ <=> Succinyl-CoA + CO2 + NADH + H+ (R08549, EC 1.2.1.105). Catalysed by 2-oxoglutarate dehydrogenase E1 component: Nc73EF, 105256097; dihydrolipoyl dehydrogenase: 105252531; 2-oxoglutarate dehydrogenase E2 component (dihydrolipoamide succinyltransferase): 105253840.
D-Glutamate <=> D-Glutamine. D-Glutamine + H2O <=> D-Glutamate + Ammonia (R01579, EC 3.5.1.2). Catalysed by glutaminase: GLS.
2-Methylpropanoyl-CoA <=> 2-Methylprop-2-enoyl-CoA. 2-Methylpropanoyl-CoA + Acceptor <=> 2-Methylprop-2-enoyl-CoA + Reduced acceptor (R02661, EC 1.3.8.1, 1.3.8.5, 1.3.8.7). Catalysed by butyryl-CoA dehydrogenase: Arc42; acyl-CoA dehydrogenase: Mcad; short-chain 2-methylacyl-CoA dehydrogenase: 105250026.
2-Methylprop-2-enoyl-CoA <=> (S)-3-Hydroxyisobutyryl-CoA. 2-Methylprop-2-enoyl-CoA + H2O <=> (S)-3-Hydroxyisobutyryl-CoA (R04224, EC 4.2.1.17). Catalysed by enoyl-CoA hydratase: Echs1; enoyl-CoA hydratase / long-chain 3-hydroxyacyl-CoA dehydrogenase: Mtpalpha.
(S)-3-Hydroxyisobutyryl-CoA <=> (S)-3-Hydroxyisobutyrate. (S)-3-Hydroxyisobutyryl-CoA + H2O <=> CoA + (S)-3-Hydroxyisobutyrate (R05064, EC 3.1.2.4). Catalysed by 3-hydroxyisobutyryl-CoA hydrolase: Hibch.
(S)-3-Hydroxyisobutyrate <=> (S)-Methylmalonate semialdehyde. (S)-3-Hydroxyisobutyrate + NAD+ <=> (S)-Methylmalonate semialdehyde + NADH + H+ (R05066, EC 1.1.1.31). Catalysed by 3-hydroxyisobutyrate/3-hydroxypropionate dehydrogenase: 105247857.
(S)-Methylmalonate semialdehyde <=> Propanoyl-CoA. (S)-Methylmalonate semialdehyde + CoA + NAD+ <=> Propanoyl-CoA + CO2 + NADH + H+ (R00935, EC 1.2.1.27). Catalysed by malonate-semialdehyde dehydrogenase (acetylating) / methylmalonate-semialdehyde dehydrogenase: 105256787.
(S)-Methylmalonate semialdehyde <=> Methylmalonate. (S)-Methylmalonate semialdehyde + NAD+ + H2O <=> Methylmalonate + NADH + H+ (R03869, EC 1.2.1.3). Catalysed by aldehyde dehydrogenase (NAD+): Aldh, 105252397; aldehyde dehydrogenase family 7 member A1: Aldh7A1.
(S)-Methylmalonate semialdehyde <=> L-3-Aminoisobutanoate. L-3-Aminoisobutanoate + 2-Oxoglutarate <=> (S)-Methylmalonate semialdehyde + L-Glutamate (R04188, EC 2.6.1.22). Catalysed by 4-aminobutyrate aminotransferase / (S)-3-amino-2-methylpropionate transaminase: 105251346, 105251348.
2-Methylpropanoyl-CoA <=> [Dihydrolipoyllysine-residue (2-methylpropanoyl)transferase] S-(2-methylpropanoyl)dihydrolipoyllysine. 2-Methylpropanoyl-CoA + Enzyme N6-(dihydrolipoyl)lysine <=> CoA + [Dihydrolipoyllysine-residue (2-methylpropanoyl)transferase] S-(2-methylpropanoyl)dihydrolipoyllysine (R02662, EC 2.3.1.168). Catalysed by 2-oxoisovalerate dehydrogenase E2 component (dihydrolipoyl transacylase): Dbct.
(9Z,12Z,15Z)-Octadecatrienoic acid <=> Phosphatidylcholine. Phosphatidylcholine + H2O <=> 1-Acyl-sn-glycero-3-phosphocholine + (9Z,12Z,15Z)-Octadecatrienoic acid (R07859, EC 3.1.1.4). Catalysed by secretory phospholipase A2: 105251324, 105253180, 105255245, 105255669, 105256285, 105256610, Pla2 (105257142), GXIVsPLA2 (105259204); phospholipase B1, membrane-associated: 105252117.
Phosphatidylcholine <=> Phosphatidate. Phosphatidylcholine + H2O <=> Phosphatidate + Choline (R01310, EC 3.1.4.4). Catalysed by phospholipase D1/2: Pld (105254432); phospholipase D3/4: 105253533.
Phosphatidylcholine <=> Phosphatidylserine. Phosphatidylcholine + L-Serine <=> Phosphatidylserine + Choline (R07377). Catalysed by phosphatidylserine synthase 1: l(3)77CDf (105254280).
Phenylpyruvate <=> 2-Hydroxyphenylacetate. Phenylpyruvate + Oxygen <=> 2-Hydroxyphenylacetate + CO2 (R01372, EC 1.13.11.27). Catalysed by 4-hydroxyphenylpyruvate dioxygenase: Hpd.
L-Phenylalanine <=> Phenethylamine. L-Phenylalanine <=> Phenethylamine + CO2 (R00699, EC 4.1.1.28). Catalysed by aromatic-L-amino-acid/L-tryptophan decarboxylase: 105254413, 105254416.
L-Phenylalanine <=> L-Tyrosine. Tetrahydrobiopterin + L-Phenylalanine + Oxygen <=> Dihydrobiopterin + L-Tyrosine + H2O (R01795, EC 1.14.16.1). Catalysed by phenylalanine-4-hydroxylase: Hn (105257274).
Caffeate <=> Caffeoyl-CoA. ATP + Caffeate + CoA <=> AMP + Diphosphate + Caffeoyl-CoA (R01943, EC 6.2.1.12). Catalysed by 4-coumarate--CoA ligase: 105250079, 105253090, 105254893, 105256579, 105257365, 105258825, 105259368, 105259375, 112637165, 112637171.
Ferulate <=> Feruloyl-CoA. ATP + Ferulate + CoA <=> AMP + Diphosphate + Feruloyl-CoA (R02194, EC 6.2.1.12). Catalysed by 4-coumarate--CoA ligase: 105250079, 105253090, 105254893, 105256579, 105257365, 105258825, 105259368, 105259375, 112637165, 112637171.
Sinapate <=> Sinapoyl-CoA. ATP + Sinapate + CoA <=> AMP + Diphosphate + Sinapoyl-CoA (R02221, EC 6.2.1.12). Catalysed by 4-coumarate--CoA ligase: 105250079, 105253090, 105254893, 105256579, 105257365, 105258825, 105259368, 105259375, 112637165, 112637171.
5-Hydroxyferulic acid <=> 5-Hydroxyferuloyl-CoA. 5-Hydroxyferulic acid + CoA + ATP <=> 5-Hydroxyferuloyl-CoA + AMP + Diphosphate (R06583, EC 6.2.1.12). Catalysed by 4-coumarate--CoA ligase: 105250079, 105253090, 105254893, 105256579, 105257365, 105258825, 105259368, 105259375, 112637165, 112637171.
4-Coumaryl alcohol <=> p-Hydroxyphenyl lignin (R04007, EC 1.11.1.7). Catalysed by peroxidase: 105254549; peroxiredoxin 6: Prx6a (105255420).
Coniferyl alcohol <=> Guaiacyl lignin (R02596, EC 1.11.1.7). Catalysed by peroxidase: 105254549; peroxiredoxin 6: Prx6a.
Sinapyl alcohol <=> Syringyl lignin (R03919, EC 1.11.1.7). Catalysed by peroxidase: 105254549; peroxiredoxin 6: Prx6a.
2,3-Bisphospho-D-glycerate <=> 2-Phospho-D-glycerate. 2,3-Bisphospho-D-glycerate + H2O <=> 2-Phospho-D-glycerate + Orthophosphate (R09532, EC 3.1.3.80). Catalysed by multiple inositol-polyphosphate phosphatase / 2,3-bisphosphoglycerate 3-phosphatase: Mipp1 (105252391), Mipp2 (105257036).
D-Ribulose 5-phosphate <=> D-Ribulose. ATP + D-Ribulose <=> ADP + D-Ribulose 5-phosphate (R01526, EC 2.7.1.47). Catalysed by D-ribulokinase: 105259456.
GMP <=> GDP. GDP + H2O <=> GMP + Orthophosphate (R00328, EC 3.6.1.6). Catalysed by ectonucleoside triphosphate diphosphohydrolase 5/6: 105258683; soluble calcium-activated nucleotidase 1: 105258280.
Guanosine 3'-diphosphate 5'-triphosphate <=> Guanosine 3',5'-bis(diphosphate). Guanosine 3'-diphosphate 5'-triphosphate + H2O <=> Guanosine 3',5'-bis(diphosphate) + Orthophosphate (R03409, EC 3.6.1.11). Catalysed by exopolyphosphatase: pn (105254909).
Guanosine 3',5'-bis(diphosphate) <=> GDP. Guanosine 3',5'-bis(diphosphate) + H2O <=> GDP + Diphosphate (R00336, EC 3.1.7.2). Catalysed by guanosine-3',5'-bis(diphosphate) 3'-pyrophosphohydrolase: Mesh1 (105253006).
GDP <=> GTP. GTP + Pyruvate <=> GDP + Phosphoenolpyruvate (R00430, EC 2.7.1.40). Catalysed by pyruvate kinase: 105253004, 105253008.
GTP <=> 3',5'-Cyclic GMP. GTP <=> 3',5'-Cyclic GMP + Diphosphate (R00434, EC 4.6.1.1, 4.6.1.2). Catalysed by adenylate cyclase: ACXD (105251237); guanylate cyclase, other: 105250113, 105251057, Gyc88E (105258080); adenylate cyclase 2: Adcy2 (105250746); adenylate cyclase 3: Ac3 (105258159); adenylate cyclase 5: 105258714; adenylate cyclase 8: Adcy8 (105247922); adenylate cyclase 9: Ac13E (105256088); adenylate cyclase 10: 105255259; guanylate cyclase soluble subunit alpha: Gycalpha99B (105254454); guanylate cyclase soluble subunit beta: Gycbeta100B (105254456); guanylate cyclase 2F: 105250130; atrial natriuretic peptide receptor 1: 105254646, 105256501.
3',5'-Cyclic GMP <=> GMP. 3',5'-Cyclic GMP + H2O <=> GMP (R01234, EC 3.1.4.17, 3.1.4.35). Catalysed by dual 3',5'-cyclic-AMP and -GMP phosphodiesterase 11: 105258770; calcium/calmodulin-dependent 3',5'-cyclic nucleotide phosphodiesterase: 105249647; retinal rod rhodopsin-sensitive cGMP 3',5'-cyclic phosphodiesterase subunit delta: PrBP (105253777); high affinity cGMP-specific 3',5'-cyclic phosphodiesterase 9: Pde9 (105250327); cGMP-specific 3',5'-cyclic phosphodiesterase, invertebrate: Pde6 (105252838); cGMP-dependent 3',5'-cyclic phosphodiesterase: 105257909.
Xanthosine 5'-phosphate <=> Xanthosine. Xanthosine 5'-phosphate + H2O <=> Xanthosine + Orthophosphate (R02719, EC 3.1.3.5). Catalysed by 5'-nucleotidase: Nt5b; 5'-nucleotidase: 105249430.
Xanthosine <=> Xanthine. Xanthosine + Orthophosphate <=> Xanthine + alpha-D-Ribose 1-phosphate (R02297, EC 2.4.2.1). Catalysed by purine-nucleoside phosphorylase: 105248677.
1,7-Dimethylxanthine <=> 1,7-Dimethyluric acid. 1,7-Dimethylxanthine + Oxygen + H2O <=> 1,7-Dimethyluric acid + Hydrogen peroxide (R07977, EC 1.17.3.2). Catalysed by xanthine dehydrogenase/oxidase: 105254319, ry.
dGTP <=> dGMP. dGTP + H2O <=> dGMP + Diphosphate (R01855, EC 3.6.1.-). Catalysed by XTP/dITP diphosphohydrolase: 105249933.
Deoxyguanosine <=> dGMP. ATP + Deoxyguanosine <=> ADP + dGMP (R01967, EC 2.7.1.145). Catalysed by deoxynucleoside kinase: 105248838, dnk (105257645).
Deoxyguanosine <=> dGMP. dGMP + H2O <=> Deoxyguanosine + Orthophosphate (R01968, EC 3.1.3.5, 3.1.3.89). Catalysed by 5'-nucleotidase: Nt5b; 5'-deoxynucleotidase: 112637034; 5'-nucleotidase: 105249430.
Deoxyguanosine <=> Guanine. Deoxyguanosine + Orthophosphate <=> Guanine + 2-Deoxy-D-ribose 1-phosphate (R01969, EC 2.4.2.1). Catalysed by purine-nucleoside phosphorylase: 105248677.
Dihydrofolate <=> Folate. Dihydrofolate + NAD+ <=> Folate + NADH + H+ (R02235, EC 1.5.1.3). Catalysed by dihydrofolate reductase: Dhfr.
Folate <=> Tetrahydrofolate. Tetrahydrofolate + 2 NAD+ <=> Folate + 2 NADH + 2 H+ (R00937, EC 1.5.1.3). Catalysed by dihydrofolate reductase: Dhfr.
Tetrahydrofolate <=> 10-Formyltetrahydrofolate. 10-Formyltetrahydrofolate + NADP+ + H2O <=> Tetrahydrofolate + CO2 + NADPH + H+ (R00941, EC 1.5.1.6). Catalysed by formyltetrahydrofolate dehydrogenase: 105248128.
Folinic acid <=> 5,10-Methenyltetrahydrofolate. ATP + Folinic acid + H+ <=> ADP + Orthophosphate + 5,10-Methenyltetrahydrofolate (R02301, EC 6.3.3.2). Catalysed by 5-formyltetrahydrofolate cyclo-ligase: Mthfs (105255130).
Tetrahydrofolate <=> 10-Formyltetrahydrofolate. L-Methionyl-tRNA + 10-Formyltetrahydrofolate <=> Tetrahydrofolate + N-Formylmethionyl-tRNA (R03940, EC 2.1.2.9). Catalysed by methionyl-tRNA formyltransferase: 105255296.
Tetrahydrofolate <=> 5,10-Methenyltetrahydrofolate. 5'-Phosphoribosylglycinamide + 5,10-Methenyltetrahydrofolate + H2O <=> 5'-Phosphoribosyl-N-formylglycinamide + Tetrahydrofolate (R04326, EC 2.1.2.2). Catalysed by phosphoribosylamine--glycine ligase / phosphoribosylglycinamide formyltransferase / phosphoribosylformylglycinamidine cyclo-ligase: Gart.
Folate <=> Tetrahydrofolate. Tetrahydrofolate + 2 NADP+ <=> Folate + 2 NADPH + 2 H+ (R00940, EC 1.5.1.3). Catalysed by dihydrofolate reductase: Dhfr.
Dihydrofolate <=> Folate. Dihydrofolate + NADP+ <=> Folate + NADPH + H+ (R02236, EC 1.5.1.3). Catalysed by dihydrofolate reductase: Dhfr.
Methanethiol <=> Hydrogen sulfide. Methanethiol + Oxygen + H2O <=> Hydrogen sulfide + Formaldehyde + Hydrogen peroxide (R01851, EC 1.8.3.4). Catalysed by methanethiol oxidase: 105259043.
AMP <=> Adenosine. ATP + Adenosine <=> ADP + AMP (R00185, EC 2.7.1.20). Catalysed by adenosine kinase: 105251895, Adk2 (105259209).
Adenosine <=> Adenine. Adenosine + Orthophosphate <=> Adenine + alpha-D-Ribose 1-phosphate (R01561, EC 2.4.2.1). Catalysed by purine-nucleoside phosphorylase: 105248677.
AMP <=> Adenine. AMP + Diphosphate <=> Adenine + 5-Phospho-alpha-D-ribose 1-diphosphate (R00190, EC 2.4.2.7). Catalysed by adenine phosphoribosyltransferase: Aprt (105251623).
P1,P4-Bis(5'-adenosyl)tetraphosphate <=> ATP. P1,P4-Bis(5'-adenosyl)tetraphosphate + H2O <=> ATP + AMP (R00184, EC 3.6.1.17). Catalysed by bis(5'-nucleosidyl)-tetraphosphatase: Apf (105256553).
ATP <=> 3',5'-Cyclic AMP. ATP <=> 3',5'-Cyclic AMP + Diphosphate (R00089, EC 4.6.1.1). Catalysed by adenylate cyclase: ACXD; adenylate cyclase 2: Adcy2; adenylate cyclase 3: Ac3; adenylate cyclase 5: 105258714; adenylate cyclase 8: Adcy8; adenylate cyclase 9: Ac13E; adenylate cyclase 10: 105255259.
3',5'-Cyclic AMP <=> AMP. 3',5'-Cyclic AMP + H2O <=> AMP (R00191, EC 3.1.4.17, 3.1.4.53). Catalysed by cAMP-specific phosphodiesterase 4: dnc (105256745), 105259011; dual 3',5'-cyclic-AMP and -GMP phosphodiesterase 11: 105258770; calcium/calmodulin-dependent 3',5'-cyclic nucleotide phosphodiesterase: 105249647; cGMP-dependent 3',5'-cyclic phosphodiesterase: 105257909; high affinity cAMP-specific and IBMX-insensitive 3',5'-cyclic phosphodiesterase 8: Pde8 (105252231).
dATP <=> dADP. dATP + Pyruvate <=> dADP + Phosphoenolpyruvate (R01138, EC 2.7.1.40). Catalysed by pyruvate kinase: 105253004, 105253008.
dADP <=> dAMP. ATP + dAMP <=> ADP + dADP (R01547, EC 2.7.4.3). Catalysed by adenylate kinase: Ak2, 105257923, Ak1; adenylate kinase: Ak6.
dAMP <=> Deoxyadenosine. dAMP + H2O <=> Deoxyadenosine + Orthophosphate (R02088, EC 3.1.3.5, 3.1.3.89). Catalysed by 5'-nucleotidase: Nt5b; 5'-deoxynucleotidase: 112637034; 5'-nucleotidase: 105249430.
Deoxyadenosine <=> Deoxyinosine. Deoxyadenosine + H2O <=> Deoxyinosine + Ammonia (R02556, EC 3.5.4.4). Catalysed by adenosine deaminase CECR1: 105258820.
Deoxyadenosine <=> Adenine. Deoxyadenosine + Orthophosphate <=> Adenine + 2-Deoxy-D-ribose 1-phosphate (R02557, EC 2.4.2.1). Catalysed by purine-nucleoside phosphorylase: 105248677.
dAMP <=> Deoxyadenosine. ATP + Deoxyadenosine <=> ADP + dAMP (R02089, EC 2.7.1.145). Catalysed by deoxynucleoside kinase: 105248838, dnk.
Sulfite <=> Sulfate. Sulfite + Oxygen + H2O <=> Sulfate + Hydrogen peroxide (R00533, EC 1.8.3.1). Catalysed by sulfite oxidase: shop (105251687).
Hydrogen sulfide <=> S-Sulfanylglutathione. Hydrogen sulfide + Glutathione + Quinone <=> S-Sulfanylglutathione + Hydroquinone (R11929, EC 1.8.5.8). Catalysed by eukaryotic sulfide quinone oxidoreductase: Sqor (105258448).
S-Sulfanylglutathione <=> Sulfite. S-Sulfanylglutathione + Oxygen + H2O <=> Glutathione + Sulfite (R08678, EC 1.13.11.18). Catalysed by sulfur dioxygenase: 105248959.
Cob(I)yrinate a,c diamide <=> Adenosyl cobyrinate a,c diamide. Cob(I)yrinate a,c diamide + ATP <=> Adenosyl cobyrinate a,c diamide + Triphosphate (R05220, EC 2.5.1.17). Catalysed by cob(I)alamin adenosyltransferase: 105256124.
1-(5'-Phosphoribosyl)-5-amino-4-imidazolecarboxamide <=> 5-Amino-4-imidazolecarboxyamide. 1-(5'-Phosphoribosyl)-5-amino-4-imidazolecarboxamide + Diphosphate <=> 5-Amino-4-imidazolecarboxyamide + 5-Phospho-alpha-D-ribose 1-diphosphate (R04378, EC 2.4.2.7). Catalysed by adenine phosphoribosyltransferase: Aprt.
Hypoxanthine <=> Deoxyinosine. Deoxyinosine + Orthophosphate <=> Hypoxanthine + 2-Deoxy-D-ribose 1-phosphate (R02748, EC 2.4.2.1). Catalysed by purine-nucleoside phosphorylase: 105248677.
IMP <=> GMP. IMP + Ammonia + NADP+ <=> GMP + NADPH + H+ (R01134, EC 1.7.1.7). Catalysed by GMP reductase: 105259593.
Dimethylallyl diphosphate <=> tRNA containing 6-isopentenyladenosine. Dimethylallyl diphosphate + tRNA adenine <=> Diphosphate + tRNA containing 6-isopentenyladenosine (R01122, EC 2.5.1.75). Catalysed by tRNA dimethylallyltransferase: 105258326.
3-Methyl-2-oxobutanoic acid <=> [Dihydrolipoyllysine-residue (2-methylpropanoyl)transferase] S-(2-methylpropanoyl)dihydrolipoyllysine. 3-Methyl-2-oxobutanoic acid + Enzyme N6-(lipoyl)lysine <=> [Dihydrolipoyllysine-residue (2-methylpropanoyl)transferase] S-(2-methylpropanoyl)dihydrolipoyllysine + CO2 (R01701, EC 1.2.4.4). Catalysed by 2-oxoisovalerate dehydrogenase E1 component subunit alpha: BckdhA; 2-oxoisovalerate dehydrogenase E1 component subunit beta: BckdhB.
2-Oxobutanoate <=> 2-(alpha-Hydroxypropyl)thiamine diphosphate. 2-Oxobutanoate + Thiamin diphosphate <=> 2-(alpha-Hydroxypropyl)thiamine diphosphate + CO2 (R10996, EC 1.2.4.4). Catalysed by 2-oxoisovalerate dehydrogenase E1 component subunit alpha: BckdhA; 2-oxoisovalerate dehydrogenase E1 component subunit beta: BckdhB.
2-(alpha-Hydroxypropyl)thiamine diphosphate <=> Enzyme N6-(S-propyldihydrolipoyl)lysine. 2-(alpha-Hydroxypropyl)thiamine diphosphate + Enzyme N6-(lipoyl)lysine <=> Enzyme N6-(S-propyldihydrolipoyl)lysine + Thiamin diphosphate (R10997, EC 1.2.4.4). Catalysed by 2-oxoisovalerate dehydrogenase E1 component subunit alpha: BckdhA; 2-oxoisovalerate dehydrogenase E1 component subunit beta: BckdhB.
(S)-3-Methyl-2-oxopentanoic acid <=> [Dihydrolipoyllysine-residue (2-methylpropanoyl)transferase] S-(2-methylbutanoyl)dihydrolipoyllysine. (S)-3-Methyl-2-oxopentanoic acid + Enzyme N6-(lipoyl)lysine <=> [Dihydrolipoyllysine-residue (2-methylpropanoyl)transferase] S-(2-methylbutanoyl)dihydrolipoyllysine + CO2 (R04225, EC 1.2.4.4). Catalysed by 2-oxoisovalerate dehydrogenase E1 component subunit alpha: BckdhA; 2-oxoisovalerate dehydrogenase E1 component subunit beta: BckdhB.
(S)-2-Methylbutanoyl-CoA <=> [Dihydrolipoyllysine-residue (2-methylpropanoyl)transferase] S-(2-methylbutanoyl)dihydrolipoyllysine. (S)-2-Methylbutanoyl-CoA + Enzyme N6-(dihydrolipoyl)lysine <=> CoA + [Dihydrolipoyllysine-residue (2-methylpropanoyl)transferase] S-(2-methylbutanoyl)dihydrolipoyllysine (R03174, EC 2.3.1.168). Catalysed by 2-oxoisovalerate dehydrogenase E2 component (dihydrolipoyl transacylase): Dbct.
D-Fructose <=> D-Fructose 6-phosphate. ATP + D-Fructose <=> ADP + D-Fructose 6-phosphate (R00760, EC 2.7.1.1). Catalysed by hexokinase: Hex-A, 105254366.
D-Fructose <=> D-Fructose 1-phosphate. ATP + D-Fructose <=> ADP + D-Fructose 1-phosphate (R00866, EC 2.7.1.3). Catalysed by ketohexokinase: 105251485.
D-Fructose 1-phosphate <=> Glycerone phosphate. D-Fructose 1-phosphate <=> Glycerone phosphate + D-Glyceraldehyde (R02568, EC 4.1.2.13). Catalysed by fructose-bisphosphate aldolase, class I: 105249639, Ald1.
alpha-D-Glucose <=> beta-D-Glucose (R01602, EC 5.1.3.3). Catalysed by aldose 1-epimerase: 105247833, 105250756, 105258230.
beta-D-Glucose <=> beta-D-Glucose 6-phosphate. ATP + beta-D-Glucose <=> ADP + beta-D-Glucose 6-phosphate (R01600, EC 2.7.1.1). Catalysed by hexokinase: Hex-A, 105254366.
beta-D-Glucose <=> beta-D-Glucose 6-phosphate. beta-D-Glucose + ADP <=> beta-D-Glucose 6-phosphate + AMP (R09086, EC 2.7.1.147). Catalysed by ADP-dependent glucokinase: 105249194.
CMP <=> Cytidine. CMP + H2O <=> Cytidine + Orthophosphate (R00511, EC 3.1.3.5, 3.1.3.91). Catalysed by 5'-nucleotidase: Nt5b; 5'-nucleotidase: 105249430; 7-methylguanosine nucleotidase: cN-IIIB (105248505).
Cytidine <=> Uridine. Cytidine + H2O <=> Uridine + Ammonia (R01878, EC 3.5.4.5). Catalysed by cytidine deaminase: 105256947.
Uracil <=> Pseudouridine 5'-phosphate. Uracil + D-Ribose 5-phosphate <=> Pseudouridine 5'-phosphate + H2O (R01055, EC 4.2.1.70). Catalysed by pseudouridylate synthase / pseudouridine kinase: 105250807.
CMP <=> Cytidine. ATP + Cytidine <=> ADP + CMP (R00513, EC 2.7.1.48). Catalysed by uridine kinase: l(2)k01209 (105255727), Uck (105257254).
CMP <=> Cytidine. UTP + Cytidine <=> UDP + CMP (R00516). Catalysed by uridine kinase: l(2)k01209, Uck.
CMP <=> Cytidine. GTP + Cytidine <=> GDP + CMP (R00517, EC 2.7.1.48). Catalysed by uridine kinase: l(2)k01209, Uck.
CMP <=> Cytidine. dATP + Cytidine <=> dADP + CMP (R01548). Catalysed by uridine kinase: l(2)k01209, Uck.
CMP <=> Cytidine. dGTP + Cytidine <=> dGDP + CMP (R02091). Catalysed by uridine kinase: l(2)k01209, Uck.
CMP <=> Cytidine. dCTP + Cytidine <=> dCDP + CMP (R02371). Catalysed by uridine kinase: l(2)k01209, Uck.
CMP <=> Cytidine. dUTP + Cytidine <=> dUDP + CMP (R02372). Catalysed by uridine kinase: l(2)k01209, Uck.
CDP <=> CMP. ATP + CMP <=> ADP + CDP (R00512, EC 2.7.4.14). Catalysed by UMP-CMP kinase: Dak1.
dUDP <=> dUMP. ATP + dUMP <=> ADP + dUDP (R02098, EC 2.7.4.9). Catalysed by dTMP kinase: 105258692.
dUMP <=> dCMP. dCMP + H2O <=> dUMP + Ammonia (R01663, EC 3.5.4.12). Catalysed by dCMP deaminase: 105254445.
D-Proline <=> 1-Pyrroline-2-carboxylate. D-Proline + Oxygen <=> 1-Pyrroline-2-carboxylate + Hydrogen peroxide (R02894, EC 1.4.3.3). Catalysed by D-amino-acid oxidase: Daao2.
L-Serine <=> L-Cysteine. L-Serine + Hydrogen sulfide <=> L-Cysteine + H2O (R00891, EC 4.2.1.22). Catalysed by cystathionine beta-synthase: Cbs.
L-Serine <=> 5,10-Methylenetetrahydromethanopterin. L-Serine + 5,6,7,8-Tetrahydromethanopterin <=> 5,10-Methylenetetrahydromethanopterin + Glycine + H2O (R09099, EC 2.1.2.1). Catalysed by glycine hydroxymethyltransferase: Shmt.
UDP-N-acetyl-alpha-D-glucosamine <=> Chitin. UDP-N-acetyl-alpha-D-glucosamine + Chitin <=> UDP + Chitin (R02335, EC 2.4.1.16). Catalysed by chitin synthase: 105249711, kkv (105258339).
Chitin <=> N-Acetyl-D-glucosamine. Chitin + H2O <=> N-Acetyl-D-glucosamine + Chitin (R01206, EC 3.2.1.14). Catalysed by chitinase: 105248689, 105249314, 105250159, 105250983, Cht7 (105252324), 105252688, 105256951, 105258092, 112638407, 112638426.
Chitin <=> Chitobiose. Chitin + H2O <=> Chitobiose + Chitin (R02334, EC 3.2.1.14). Catalysed by chitinase: 105248689, 105249314, 105250159, 105250983, Cht7, 105252688, 105256951, 105258092, 112638407, 112638426.
Chitobiose <=> N-Acetyl-D-glucosamine. Chitobiose + H2O <=> 2 N-Acetyl-D-glucosamine (R00022, EC 3.2.1.52). Catalysed by hexosaminidase: Hexo1, 105255235.
Uroporphyrinogen I <=> Coproporphyrinogen I. Uroporphyrinogen I <=> Coproporphyrinogen I + 4 CO2 (R04972, EC 4.1.1.37). Catalysed by uroporphyrinogen decarboxylase: Urod.
Heme <=> Biliverdin. Heme + 3 [Reduced NADPH---hemoprotein reductase] + 3 Oxygen <=> Biliverdin + CO + Fe2+ + 3 [Oxidized NADPH---hemoprotein reductase] + 3 H2O (R00311, EC 1.14.14.18). Catalysed by heme oxygenase 2: Ho (105251022).
Heme <=> Cytochrome c. Cytochrome c <=> Apocytochrome c + Heme (R02480, EC 4.4.1.17). Catalysed by cytochrome c heme-lyase: Cchl (105253198).
Heme <=> Heme O. Heme + H2O + trans,trans-Farnesyl diphosphate <=> Heme O + Diphosphate (R07411, EC 2.5.1.141). Catalysed by heme o synthase: Cox10 (105250136).
Heme O <=> Heme A. Heme O + H2O + 2 Acceptor <=> Heme A + 2 Reduced acceptor (R07412, EC 1.17.99.9). Catalysed by heme a synthase: 105249686.
L-Proline <=> Hydroxyproline. L-Proline + 2-Oxoglutarate + Oxygen <=> Hydroxyproline + Succinate + CO2 (R01252, EC 1.14.11.2). Catalysed by prolyl 4-hydroxylase: PH4alphaEFB (105248930).
Hydroxyproline <=> L-1-Pyrroline-3-hydroxy-5-carboxylate. Hydroxyproline + NAD+ <=> L-1-Pyrroline-3-hydroxy-5-carboxylate + NADH + H+ (R03291, EC 1.5.1.2). Catalysed by pyrroline-5-carboxylate reductase: P5cr, P5cr-2.
Hydroxyproline <=> L-1-Pyrroline-3-hydroxy-5-carboxylate. Hydroxyproline + NADP+ <=> L-1-Pyrroline-3-hydroxy-5-carboxylate + NADPH + H+ (R03293, EC 1.5.1.2). Catalysed by pyrroline-5-carboxylate reductase: P5cr, P5cr-2.
alpha-D-Ribose 1-phosphate <=> D-Ribose 5-phosphate (R01057, EC 5.4.2.2, 5.4.2.7). Catalysed by phosphoglucomutase: Pgm1; phosphoglucomutase / phosphopentomutase: Pgm2a.
UMP <=> Uridine. UMP + H2O <=> Uridine + Orthophosphate (R00963, EC 3.1.3.5). Catalysed by 5'-nucleotidase: Nt5b; 5'-nucleotidase: 105249430.
UMP <=> Uridine. UTP + Uridine <=> UDP + UMP (R00967). Catalysed by uridine kinase: l(2)k01209, Uck.
UMP <=> Uridine. GTP + Uridine <=> GDP + UMP (R00968, EC 2.7.1.48). Catalysed by uridine kinase: l(2)k01209, Uck.
UMP <=> Uridine. ITP + Uridine <=> IDP + UMP (R00970). Catalysed by uridine kinase: l(2)k01209, Uck.
UMP <=> Uridine. dGTP + Uridine <=> dGDP + UMP (R01880). Catalysed by uridine kinase: l(2)k01209, Uck.
UMP <=> Uridine. dTTP + Uridine <=> dTDP + UMP (R02097). Catalysed by uridine kinase: l(2)k01209, Uck.
UMP <=> Uridine. dCTP + Uridine <=> dCDP + UMP (R02327). Catalysed by uridine kinase: l(2)k01209, Uck.
UMP <=> Uridine. dUTP + Uridine <=> dUDP + UMP (R02332). Catalysed by uridine kinase: l(2)k01209, Uck.
